Pathway: Bacterial chemotaxis - Paenibacillus sp. S25
KEGG pathway pasb02030
Organism: Paenibacillus sp. S25 (Prokaryotes > Bacteria > Bacilli > Paenibacillus)
Genes are placed on KEGG's reference pathway by orthology. The organism may not use every step.
Only part of this genome's gene assignments is listed here.
Class: Cellular Processes > Cell motility

[Genes]
fliM (KAI37_01945): flagellar motor switch protein FliM [K02416]
